Galactose metabolism in an organism or community that the file does not name
Subsystem of workspaceWorkingMsiModel25Aug (franciscozorrilla/Chalmers-iGEM2018), a genome-scale metabolic model of an organism or community that the file does not name. It holds 13 reactions.

- H2O + sucrose => fructose + glucose in the system. HMR_4303 (EC 3.2.1.10, 3.2.1.20, 3.2.1.48), no gene assigned.
- glucose + UDP-galactose => lactose + UDP in the system. HMR_7674 (EC 2.4.1.22), no gene assigned.
- H2O + lactose => galactose + glucose in the system. HMR_4415 (EC 3.2.1.23, 3.2.1.108), no gene assigned.
- ATP + galactose => ADP + alpha-D-galactose-1-phosphate in the system. HMR_4130 (EC 2.7.1.6), no gene assigned.
- glucose-1-phosphate + UDP-galactose <=> alpha-D-galactose-1-phosphate + UDP-glucose in the system. HMR_4131 (EC 2.7.7.12), no gene assigned.
- alpha-D-galactose-1-phosphate + UTP => PPi + UDP-galactose in the system. HMR_8767 (EC 2.7.7.12), no gene assigned.
- UDP-galactose <=> UDP-glucose in the system. HMR_4128 (EC 5.1.3.2), no gene assigned.
- galactose-1-phosphate + UDP-glucose => glucose-1-phosphate + UDP-galactose in the system. HMR_4132 (EC 2.7.7.12), no gene assigned.
- glucose-1-phosphate + UTP => PPi + UDP-glucose in the system. HMR_3944 (EC 2.7.7.9), no gene assigned.
- ATP + galactose => ADP + galactose-1-phosphate in the system. HMR_4414 (EC 2.7.1.6), no gene assigned.
- galactosylglycerol + H2O => galactose + glycerol in the system. HMR_4416 (EC 3.2.1.22, 3.2.1.23), no gene assigned.
- ATP + D-tagatose => ADP + D-tagatose-6-phosphate in the system. Ketohexokinase (EC 2.7.1.3), no gene assigned.
- D-tagatose-6-phosphate <=> DHAP + glyceraldehyde in the system. Fructose-Bisphosphate Aldolase (EC 4.1.2.13), no gene assigned.